One subsystem of target_model_Cluster07_nrps (kaist-sbml/gem), a genome-scale metabolic model of an organism or community that the file does not name: 9 reactions and 11 genes.

- Nicotinamide adenine dinucleotide + H2O + indole-3-acetaldehyde ⇌ Nicotinamide adenine dinucleotide - reduced + (indol-3-yl)acetate + 2 H+ in the cytoplasm. Indole-3-acetaldehyde:NAD+ oxidoreductase, encoded by XNR_RS19840.
- H2O + indole-3-acetamide ⇌ (indol-3-yl)acetate + Ammonium in the cytoplasm. Indole-3-acetamide amidohydrolase, encoded by XNR_RS08575.
- (5-hydroxyindol-3-yl)acetate + Nicotinamide adenine dinucleotide - reduced + 2 H+ ⇌ (5-hydroxyindol-3-yl)acetaldehyde + Nicotinamide adenine dinucleotide + H2O in the cytoplasm. 5-Hydroxyindoleacetaldehyde:NAD+ oxidoreductase, encoded by XNR_RS19840.
- aminocarboxymuconate semialdehyde + H+ ⇌ 2-aminomuconic 6-semialdehyde + CO2 in the cytoplasm. 2-Amino-3-carboxymuconate semialdehyde carboxy-lyase, encoded by XNR_RS10360 or XNR_RS16830 or XNR_RS01895 or XNR_RS16840 or XNR_RS24430.
- L-Tryptophan + O2 ⇌ L-Formylkynurenine in the cytoplasm. L-tryptophan:oxygen 2,3-oxidoreductase (decyclizing), encoded by XNR_RS21960 or XNR_RS21970.
- Formate + L-Kynurenine + H+ ⇌ L-Formylkynurenine + H2O in the cytoplasm. N-Formyl-L-kynurenine amidohydrolase, encoded by XNR_RS21985.
- H2O + 5-hydroxy-N-formylkynurenine ⇌ H+ + Formate + 5-hydroxy-L-kynurenine in the cytoplasm. Aryl-formylamine amidohydrolase, encoded by XNR_RS21985.
- N-Formylanthranilate + H2O ⇌ H+ + Formate + Anthranilate in the cytoplasm. N-Formylanthranilate amidohydrolase, encoded by XNR_RS21985.
- O2 + L-Tryptophan ⇌ CO2 + indole-3-acetamide + H2O in the cytoplasm. L-tryptophan:oxygen 2-oxidoreductase (decarboxylating), encoded by XNR_RS26750.

Genes: XNR_RS19840, XNR_RS10360, XNR_RS16830, XNR_RS01895, XNR_RS16840, XNR_RS24430, XNR_RS08575, XNR_RS21960, XNR_RS21970, XNR_RS21985, XNR_RS26750

Subsystem: Tryptophan metabolism